AGORA2 Enterococcus durans FB129 CNAB 4: CoA synthesis
Organism: Enterococcus durans FB129 CNAB 4
9 reactions and 10 genes.

reaction | equation | compartment | EC | gene rule | PMID
ACPS1: acyl-carrier protein synthase | apoprotein + CoA → acyl carrier protein + H+ + adenosine 3,5-bismonophosphate(4-) | cytosol | 2.7.8.7 | HMPREF9307_RS12540 | -
DPR: 2-dehydropantoate 2-reductase | 2-Dehydropantoate + H+ + NADPH → NADP+ + (R)-Pantoate | cytosol | 1.1.1.169 | 883162.3.1674.peg or 883162.3.1995.peg | -
PNTK: Pantothenate Kinase | ATP + (R)-Pantothenate → D-4-Phosphopantothenate + ADP + H+ | cytosol | 2.7.1.33 | 883162.3.1775_7.peg | -
PPNCL3: Phosphopantothenate-Cysteine Ligase | D-4-Phosphopantothenate + ATP + L-cysteine → N-((R)-4-Phosphopantothenoyl)-L-cysteine + AMP + H+ + Diphosphate | cytosol | 6.3.2.-, 6.3.2.5 | HMPREF9307_RS11150 or HMPREF9307_RS11145 | -
PPCDC: Phosphopantothenoylcysteine Decarboxylase | N-((R)-4-Phosphopantothenoyl)-L-cysteine + H+ → CO2 + Pantetheine 4-phosphate | cytosol | 4.1.1.36 | 883162.3.1634.peg | -
PTPAT: Phosphopantetheine Adenylyltransferase (Ec 2.7.7.3) | ATP + H+ + Pantetheine 4-phosphate → Dephospho-CoA + Diphosphate | cytosol | - | 883162.3.164_15.peg | -
DPCOAK: Dephospho Coenzyme A Kinase | ATP + Dephospho-CoA → ADP + CoA + H+ | cytosol | 2.7.1.24 | 883162.3.1146_12.peg | -
r0578: ATP:Pantothenate 4-Phosphotransferase | ATP + pantetheine ⇌ ADP + H+ + Pantetheine 4-phosphate | cytosol | 2.7.1.33 | 883162.3.1775_7.peg | -
r0671: (R)-4-Phosphopantothenate:L-Cysteine Ligase Ec:6.3.2.5 | D-4-Phosphopantothenate + CTP + L-cysteine → N-((R)-4-Phosphopantothenoyl)-L-cysteine + CMP + H+ + Diphosphate | cytosol | 6.3.2.5 | 883162.3.1633.peg | -

Genes: HMPREF9307_RS12540, 883162.3.1146_12.peg, 883162.3.1674.peg, 883162.3.1995.peg, 883162.3.1775_7.peg, 883162.3.1634.peg, HMPREF9307_RS11150, HMPREF9307_RS11145, 883162.3.164_15.peg, 883162.3.1633.peg